Pathway: Metabolic pathways - Flavobacterium fluviale (part 3 of 6)
KEGG pathway ffl01100
Organism: Flavobacterium fluviale (Prokaryotes > Bacteria > Bacteroidota > Flavobacterium)
The steps and any description are KEGG's general ones. This genome's genes are matched to them by orthology.

Tetrahydrofolate biosynthesis, GTP => THF (module M00126, partly present):
11. Dihydropteroate <=> Dihydrofolate. ATP + Dihydropteroate + L-Glutamate <=> ADP + Orthophosphate + Dihydrofolate (R02237, EC 6.3.2.12, 6.3.2.17). Catalysed by dihydrofolate synthase / folylpolyglutamate synthase: HYN86_02250.
12. Dihydrofolate <=> Tetrahydrofolate. Tetrahydrofolate + NAD+ <=> Dihydrofolate + NADH + H+ (R00936, EC 1.5.1.3). Catalysed by dihydrofolate reductase: HYN86_06805. Alternatively: Tetrahydrofolate + NADP+ <=> Dihydrofolate + NADPH + H+ (R00939, EC 1.5.1.3). Catalysed by dihydrofolate reductase: HYN86_06805.

KDO2-lipid A biosynthesis, Raetz pathway, LpxL-LpxM type (module M00060, partly present):
1. UDP-N-acetyl-alpha-D-glucosamine <=> UDP-3-O-(3-hydroxytetradecanoyl)-N-acetylglucosamine. (3R)-3-Hydroxytetradecanoyl-[acyl-carrier protein] + UDP-N-acetyl-alpha-D-glucosamine <=> Acyl-carrier protein + UDP-3-O-(3-hydroxytetradecanoyl)-N-acetylglucosamine (R04567, EC 2.3.1.129). Catalysed by UDP-N-acetylglucosamine acyltransferase: HYN86_14835.
2. UDP-3-O-(3-hydroxytetradecanoyl)-N-acetylglucosamine <=> UDP-3-O-(3-hydroxytetradecanoyl)-D-glucosamine. UDP-3-O-(3-hydroxytetradecanoyl)-N-acetylglucosamine + H2O <=> UDP-3-O-(3-hydroxytetradecanoyl)-D-glucosamine + Acetate (R04587, EC 3.5.1.108). Catalysed by UDP-3-O-[3-hydroxymyristoyl] N-acetylglucosamine deacetylase / 3-hydroxyacyl-[acyl-carrier-protein] dehydratase: HYN86_14830.
3. UDP-3-O-(3-hydroxytetradecanoyl)-D-glucosamine <=> UDP-2,3-bis(3-hydroxytetradecanoyl)glucosamine. UDP-3-O-(3-hydroxytetradecanoyl)-D-glucosamine + (3R)-3-Hydroxytetradecanoyl-[acyl-carrier protein] <=> UDP-2,3-bis(3-hydroxytetradecanoyl)glucosamine + Acyl-carrier protein (R04550, EC 2.3.1.191). Catalysed by UDP-3-O-[3-hydroxymyristoyl] glucosamine N-acyltransferase: lpxD (HYN86_11875), lpxD (HYN86_14825), HYN86_14845.
4. UDP-2,3-bis(3-hydroxytetradecanoyl)glucosamine <=> Lipid X. UDP-2,3-bis(3-hydroxytetradecanoyl)glucosamine + H2O <=> UMP + Lipid X (R04549, EC 3.6.1.54). Catalysed by UDP-2,3-diacylglucosamine hydrolase: HYN86_02875.
5. UDP-2,3-bis(3-hydroxytetradecanoyl)glucosamine + Lipid X <=> Lipid A disaccharide. UDP-2,3-bis(3-hydroxytetradecanoyl)glucosamine + Lipid X <=> UDP + Lipid A disaccharide (R04606, EC 2.4.1.182). Catalysed by lipid-A-disaccharide synthase: HYN86_06625.
6. Lipid A disaccharide <=> 2,3,2'3'-Tetrakis(3-hydroxytetradecanoyl)-D-glucosaminyl-1,6-beta-D-glucosamine 1,4'-bisphosphate. ATP + Lipid A disaccharide <=> ADP + 2,3,2'3'-Tetrakis(3-hydroxytetradecanoyl)-D-glucosaminyl-1,6-beta-D-glucosamine 1,4'-bisphosphate (R04657, EC 2.7.1.130). Catalysed by tetraacyldisaccharide 4'-kinase: lpxK (HYN86_01140).
7. 2,3,2'3'-Tetrakis(3-hydroxytetradecanoyl)-D-glucosaminyl-1,6-beta-D-glucosamine 1,4'-bisphosphate <=> 3-Deoxy-D-manno-octulosonyl-lipid IV(A). 2,3,2'3'-Tetrakis(3-hydroxytetradecanoyl)-D-glucosaminyl-1,6-beta-D-glucosamine 1,4'-bisphosphate + CMP-3-deoxy-D-manno-octulosonate <=> 3-Deoxy-D-manno-octulosonyl-lipid IV(A) + CMP (R04658, EC 2.4.99.12). Catalysed by 3-deoxy-D-manno-octulosonic-acid transferase: HYN86_08095.
8. 3-Deoxy-D-manno-octulosonyl-lipid IV(A) <=> KDO2-lipid IVA. 3-Deoxy-D-manno-octulosonyl-lipid IV(A) + CMP-3-deoxy-D-manno-octulosonate <=> KDO2-lipid IVA + CMP (R05074, EC 2.4.99.13). Catalysed by 3-deoxy-D-manno-octulosonic-acid transferase: HYN86_08095.
9. KDO2-lipid IVA <=> Lauroyl-KDO2-lipid IV(A). Dodecanoyl-[acyl-carrier protein] + KDO2-lipid IVA <=> Lauroyl-KDO2-lipid IV(A) + Acyl-carrier protein (R05146, EC 2.3.1.241). Catalysed by Kdo2-lipid IVA lauroyltransferase/acyltransferase: HYN86_18120.
10. Lauroyl-KDO2-lipid IV(A) <=> KDO2-lipid A. Reaction R05075. No gene is listed for this step.

Glycolysis (Embden-Meyerhof pathway), glucose => pyruvate (module M00001, partly present):
1. alpha-D-Glucose <=> alpha-D-Glucose 6-phosphate. Reaction R01786 or R02189 or R09085. No gene is listed for this step.
2. alpha-D-Glucose 6-phosphate <=> D-Fructose 6-phosphate. Reaction R13199 (HYN86_03390), as in step 9 of module M00004.
3. D-Fructose 6-phosphate <=> D-Fructose 1,6-bisphosphate. ATP + D-Fructose 6-phosphate <=> ADP + D-Fructose 1,6-bisphosphate (R00756, EC 2.7.1.11). Catalysed by 6-phosphofructokinase 1: pfkA (HYN86_18555).
4. D-Fructose 1,6-bisphosphate <=> Glycerone phosphate + D-Glyceraldehyde 3-phosphate. Reaction R01068 (HYN86_04265, HYN86_06780), as in step 7 of module M00003.
5. Glycerone phosphate <=> D-Glyceraldehyde 3-phosphate. Reaction R01015 (HYN86_12505), as in step 6 of module M00003.
6. D-Glyceraldehyde 3-phosphate <=> 3-Phospho-D-glyceroyl phosphate. Reaction R01061 (HYN86_00075, gap, HYN86_16075), as in step 5 of module M00003.
7. 3-Phospho-D-glyceroyl phosphate <=> 3-Phospho-D-glycerate. Reaction R01512 (pgk), as in step 4 of module M00003.
8. 3-Phospho-D-glycerate <=> 2-Phospho-D-glycerate. Reaction R01518 (HYN86_08265), as in step 3 of module M00003.
9. 2-Phospho-D-glycerate <=> Phosphoenolpyruvate. Reaction R00658 (HYN86_01820), as in step 2 of module M00003.
10. Phosphoenolpyruvate <=> Pyruvate. ATP + Pyruvate <=> ADP + Phosphoenolpyruvate (R00200, EC 2.7.1.40). Catalysed by pyruvate kinase: pyk (HYN86_05240).

Lysine biosynthesis, succinyl-DAP pathway, aspartate => lysine (module M00016, partly present):
1. L-Aspartate <=> 4-Phospho-L-aspartate. Reaction R00480 (HYN86_02600, HYN86_06920, HYN86_12000), as in step 1 of module M00527.
2. 4-Phospho-L-aspartate <=> L-Aspartate 4-semialdehyde. Reaction R02291 (HYN86_05995), as in step 2 of module M00527.
3. L-Aspartate 4-semialdehyde <=> (2S,4S)-4-Hydroxy-2,3,4,5-tetrahydrodipicolinate. Reaction R10147 (HYN86_12670), as in step 3 of module M00527.
4. (2S,4S)-4-Hydroxy-2,3,4,5-tetrahydrodipicolinate <=> 2,3,4,5-Tetrahydrodipicolinate. Reaction R04198 (dapB, HYN86_13340), as in step 4 of module M00527. Alternatively: Reaction R04199 (dapB, HYN86_13340), as in step 4 of module M00527.
5. 2,3,4,5-Tetrahydrodipicolinate <=> N-Succinyl-2-L-amino-6-oxoheptanedioate. Succinyl-CoA + 2,3,4,5-Tetrahydrodipicolinate + H2O <=> CoA + N-Succinyl-2-L-amino-6-oxoheptanedioate (R04365, EC 2.3.1.117). Catalysed by 2,3,4,5-tetrahydropyridine-2,6-dicarboxylate N-succinyltransferase: HYN86_11740.
6. N-Succinyl-2-L-amino-6-oxoheptanedioate <=> N-Succinyl-LL-2,6-diaminoheptanedioate. N-Succinyl-LL-2,6-diaminoheptanedioate + 2-Oxoglutarate <=> N-Succinyl-2-L-amino-6-oxoheptanedioate + L-Glutamate (R04475, EC 2.6.1.17). Catalysed by acetylornithine/N-succinyldiaminopimelate aminotransferase: HYN86_12095, HYN86_12845.
7. N-Succinyl-LL-2,6-diaminoheptanedioate <=> LL-2,6-Diaminoheptanedioate. Reaction R02734. No gene is listed for this step.
8. LL-2,6-Diaminoheptanedioate <=> meso-2,6-Diaminoheptanedioate. Reaction R02735 (HYN86_00065), as in step 6 of module M00527.
9. meso-2,6-Diaminoheptanedioate <=> L-Lysine. Reaction R00451 (lysA), as in step 7 of module M00527.

Riboflavin biosynthesis, plants and bacteria, GTP => riboflavin/FMN/FAD (module M00125, partly present):
1. GTP <=> 2,5-Diamino-6-(5-phospho-D-ribosylamino)pyrimidin-4(3H)-one. GTP + 4 H2O <=> Formate + 2,5-Diamino-6-(5-phospho-D-ribosylamino)pyrimidin-4(3H)-one + 2 Orthophosphate (R00425, EC 3.5.4.25). Catalysed by 3,4-dihydroxy 2-butanone 4-phosphate synthase / GTP cyclohydrolase II: ribB (HYN86_09835).
2. 2,5-Diamino-6-(5-phospho-D-ribosylamino)pyrimidin-4(3H)-one <=> 5-Amino-6-(5'-phosphoribosylamino)uracil. 2,5-Diamino-6-(5-phospho-D-ribosylamino)pyrimidin-4(3H)-one + H2O <=> 5-Amino-6-(5'-phosphoribosylamino)uracil + Ammonia (R03459, EC 3.5.4.26). Catalysed by diaminohydroxyphosphoribosylaminopyrimidine deaminase / 5-amino-6-(5-phosphoribosylamino)uracil reductase: ribD (HYN86_20900).
3. 5-Amino-6-(5'-phosphoribosylamino)uracil <=> 5-Amino-6-(5'-phospho-D-ribitylamino)uracil. 5-Amino-6-(5'-phospho-D-ribitylamino)uracil + NADP+ <=> 5-Amino-6-(5'-phosphoribosylamino)uracil + NADPH + H+ (R03458, EC 1.1.1.193). Catalysed by diaminohydroxyphosphoribosylaminopyrimidine deaminase / 5-amino-6-(5-phosphoribosylamino)uracil reductase: ribD.
4. 5-Amino-6-(5'-phospho-D-ribitylamino)uracil <=> 5-Amino-6-(1-D-ribitylamino)uracil. Reaction R07280. No gene is listed for this step.
5. New starting compound: D-Ribulose 5-phosphate <=> L-3,4-Dihydroxybutan-2-one 4-phosphate. D-Ribulose 5-phosphate <=> L-3,4-Dihydroxybutan-2-one 4-phosphate + Formate (R07281, EC 4.1.99.12). Catalysed by 3,4-dihydroxy 2-butanone 4-phosphate synthase / GTP cyclohydrolase II: ribB.
6. 5-Amino-6-(1-D-ribitylamino)uracil + L-3,4-Dihydroxybutan-2-one 4-phosphate <=> 6,7-Dimethyl-8-(D-ribityl)lumazine. 5-Amino-6-(1-D-ribitylamino)uracil + L-3,4-Dihydroxybutan-2-one 4-phosphate <=> 6,7-Dimethyl-8-(D-ribityl)lumazine + 2 H2O + Orthophosphate (R04457, EC 2.5.1.78). Catalysed by 6,7-dimethyl-8-ribityllumazine synthase: HYN86_01050.
7. 6,7-Dimethyl-8-(D-ribityl)lumazine <=> Riboflavin. 2 6,7-Dimethyl-8-(D-ribityl)lumazine <=> Riboflavin + 5-Amino-6-(1-D-ribitylamino)uracil (R00066, EC 2.5.1.9). Catalysed by riboflavin synthase: HYN86_03005.
8. Riboflavin <=> FMN. ATP + Riboflavin <=> ADP + FMN (R00549, EC 2.7.1.26). Catalysed by riboflavin kinase / FMN adenylyltransferase: HYN86_03660.
9. FMN <=> FAD. ATP + FMN <=> Diphosphate + FAD (R00161, EC 2.7.7.2). Catalysed by riboflavin kinase / FMN adenylyltransferase: HYN86_03660.

Methionine biosynthesis, aspartate => homoserine => methionine (module M00017, partly present):
1. L-Aspartate <=> 4-Phospho-L-aspartate. Reaction R00480 (HYN86_02600, HYN86_06920, HYN86_12000), as in step 1 of module M00527.
2. 4-Phospho-L-aspartate <=> L-Aspartate 4-semialdehyde. Reaction R02291 (HYN86_05995), as in step 2 of module M00527.
3. L-Aspartate 4-semialdehyde <=> L-Homoserine. Reaction R01773 (HYN86_06920, HYN86_12000), as in step 3 of module M00018. Alternatively: Reaction R01775 (HYN86_06920, HYN86_12000), as in step 3 of module M00018.
4. L-Homoserine <=> O-Succinyl-L-homoserine. Reaction R01777. No gene is listed for this step.
5. O-Succinyl-L-homoserine <=> L-Cystathionine. Reaction R03260. No gene is listed for this step.
6. From the product of step 3: L-Homoserine <=> O-Phospho-L-homoserine. Reaction R01771 (HYN86_11995), as in step 4 of module M00018.
7. O-Phospho-L-homoserine <=> L-Cystathionine. Reaction R13363. No gene is listed for this step.
8. L-Cystathionine <=> L-Homocysteine. L-Cystathionine + H2O <=> L-Homocysteine + Ammonia + Pyruvate (R01286, EC 4.4.1.13). Catalysed by cysteine-S-conjugate beta-lyase: HYN86_03250.
9. L-Homocysteine <=> L-Methionine. 5-Methyltetrahydrofolate + L-Homocysteine <=> Tetrahydrofolate + L-Methionine (R00946, EC 2.1.1.13). Catalysed by 5-methyltetrahydrofolate--homocysteine methyltransferase: HYN86_07000, HYN86_07010. Alternatively: 5-Methyltetrahydropteroyltri-L-glutamate + L-Homocysteine <=> Tetrahydropteroyltri-L-glutamate + L-Methionine (R04405, EC 2.1.1.14). Catalysed by 5-methyltetrahydropteroyltriglutamate--homocysteine methyltransferase: HYN86_14130.

Menaquinone biosynthesis, chorismate (+ polyprenyl-PP) => menaquinol (module M00116, partly present):
1. Chorismate <=> Isochorismate (R01717, EC 5.4.4.2). Catalysed by isochorismate synthase: HYN86_19430.
2. Isochorismate <=> 2-Succinyl-5-enolpyruvyl-6-hydroxy-3-cyclohexene-1-carboxylate. Isochorismate + 2-Oxoglutarate <=> 2-Succinyl-5-enolpyruvyl-6-hydroxy-3-cyclohexene-1-carboxylate + CO2 (R08165, EC 2.2.1.9). Catalysed by 2-succinyl-5-enolpyruvyl-6-hydroxy-3-cyclohexene-1-carboxylate synthase: menD (HYN86_15375).
3. 2-Succinyl-5-enolpyruvyl-6-hydroxy-3-cyclohexene-1-carboxylate <=> (1R,6R)-6-Hydroxy-2-succinylcyclohexa-2,4-diene-1-carboxylate. Reaction R08166. No gene is listed for this step.
4. (1R,6R)-6-Hydroxy-2-succinylcyclohexa-2,4-diene-1-carboxylate <=> 2-Succinylbenzoate. Reaction R04031. No gene is listed for this step.
5. 2-Succinylbenzoate <=> 2-Succinylbenzoyl-CoA. ATP + 2-Succinylbenzoate + CoA <=> AMP + Diphosphate + 2-Succinylbenzoyl-CoA (R04030, EC 6.2.1.26). Catalysed by o-succinylbenzoate---CoA ligase: HYN86_19670.
6. 2-Succinylbenzoyl-CoA <=> 1,4-Dihydroxy-2-naphthoyl-CoA. 2-Succinylbenzoyl-CoA <=> 1,4-Dihydroxy-2-naphthoyl-CoA + H2O (R07263, EC 4.1.3.36). Catalysed by naphthoate synthase: HYN86_15360.
7. 1,4-Dihydroxy-2-naphthoyl-CoA <=> 1,4-Dihydroxy-2-naphthoate. 1,4-Dihydroxy-2-naphthoyl-CoA + H2O <=> 1,4-Dihydroxy-2-naphthoate + CoA (R07262, EC 3.1.2.28). Catalysed by 1,4-dihydroxy-2-naphthoyl-CoA hydrolase: HYN86_19435.
8. 1,4-Dihydroxy-2-naphthoate + all-trans-Polyprenyl diphosphate <=> Demethylmenaquinol. all-trans-Polyprenyl diphosphate + 1,4-Dihydroxy-2-naphthoate <=> Demethylmenaquinol + Diphosphate + CO2 (R10757, EC 2.5.1.74). Catalysed by 1,4-dihydroxy-2-naphthoate polyprenyltransferase: menA (HYN86_15355).
9. Demethylmenaquinol <=> Menaquinol. Demethylmenaquinol + S-Adenosyl-L-methionine <=> Menaquinol + S-Adenosyl-L-homocysteine (R09736, EC 2.1.1.163). Catalysed by demethylmenaquinone methyltransferase / 2-methoxy-6-polyprenyl-1,4-benzoquinol methylase: HYN86_06800.

Cobalamin biosynthesis, cobyrinate a,c-diamide => cobalamin (module M00122, partly present):
1. Cob(II)yrinate a,c diamide <=> Adenosyl cobyrinate a,c diamide. 2 ATP + 2 Cob(II)yrinate a,c diamide + [Reduced NADPH---hemoprotein reductase] <=> 2 Triphosphate + 2 Adenosyl cobyrinate a,c diamide + [Oxidized NADPH---hemoprotein reductase] (R12184, EC 2.5.1.17). Catalysed by cob(I)alamin adenosyltransferase: HYN86_20680.
2. Adenosyl cobyrinate a,c diamide <=> Adenosyl cobyrinate hexaamide. Reaction R05225. No gene is listed for this step.
3. Adenosyl cobyrinate hexaamide <=> Adenosyl cobinamide. Reaction R07302. No gene is listed for this step.
4. Adenosyl cobinamide <=> Adenosyl cobinamide phosphate. Adenosyl cobinamide + ATP <=> Adenosyl cobinamide phosphate + ADP (R05221, EC 2.7.1.156). Catalysed by adenosylcobinamide kinase / adenosylcobinamide-phosphate guanylyltransferase: HYN86_00425. Alternatively: Adenosyl cobinamide + GTP <=> Adenosyl cobinamide phosphate + GDP (R06558, EC 2.7.1.156). Catalysed by adenosylcobinamide kinase / adenosylcobinamide-phosphate guanylyltransferase: HYN86_00425.
5. Adenosyl cobinamide phosphate <=> Adenosine-GDP-cobinamide. Adenosyl cobinamide phosphate + GTP <=> Adenosine-GDP-cobinamide + Diphosphate (R05222, EC 2.7.7.62). Catalysed by adenosylcobinamide kinase / adenosylcobinamide-phosphate guanylyltransferase: HYN86_00425.
6. New starting compound: Dimethylbenzimidazole <=> N1-(5-Phospho-alpha-D-ribosyl)-5,6-dimethylbenzimidazole. Nicotinate D-ribonucleotide + Dimethylbenzimidazole <=> Nicotinate + N1-(5-Phospho-alpha-D-ribosyl)-5,6-dimethylbenzimidazole + H+ (R04148, EC 2.4.2.21). Catalysed by nicotinate-nucleotide--dimethylbenzimidazole phosphoribosyltransferase: HYN86_00430.
7. N1-(5-Phospho-alpha-D-ribosyl)-5,6-dimethylbenzimidazole <=> alpha-Ribazole. N1-(5-Phospho-alpha-D-ribosyl)-5,6-dimethylbenzimidazole + H2O <=> alpha-Ribazole + Orthophosphate (R04594, EC 3.1.3.73). Catalysed by alpha-ribazole phosphatase: cobC (HYN86_00440).
8. Adenosine-GDP-cobinamide + alpha-Ribazole <=> Cobamide coenzyme. Cobamide coenzyme + GMP <=> Adenosine-GDP-cobinamide + alpha-Ribazole (R05223, EC 2.7.8.26). Catalysed by adenosylcobinamide-GDP ribazoletransferase: HYN86_00435.

Siroheme biosynthesis, glutamyl-tRNA => siroheme (module M00846, partly present):
1. L-Glutamyl-tRNA(Glu) <=> (S)-4-Amino-5-oxopentanoate. Reaction R04109 (hemA), as in step 2 of module M00121.
2. (S)-4-Amino-5-oxopentanoate <=> 5-Aminolevulinate. Reaction R02272 (hemL), as in step 3 of module M00121.
3. 5-Aminolevulinate <=> Porphobilinogen. Reaction R00036 (HYN86_04280), as in step 4 of module M00121.
4. Porphobilinogen <=> Hydroxymethylbilane. Reaction R00084 (HYN86_04225), as in step 5 of module M00121.
5. Hydroxymethylbilane <=> Uroporphyrinogen III. Reaction R03165 (HYN86_02690, HYN86_04230), as in step 6 of module M00121.
6. Uroporphyrinogen III <=> Precorrin 2. 2 S-Adenosyl-L-methionine + Uroporphyrinogen III <=> 2 S-Adenosyl-L-homocysteine + Precorrin 2 (R03194, EC 2.1.1.107). Catalysed by uroporphyrin-III C-methyltransferase: cobA (HYN86_06975), cobA (HYN86_19050).
7. Precorrin 2 <=> Sirohydrochlorin. Precorrin 2 + NAD+ <=> Sirohydrochlorin + NADH + H+ (R03947, EC 1.3.1.76). Catalysed by precorrin-2 dehydrogenase: HYN86_06980.
8. Sirohydrochlorin <=> Siroheme. Reaction R02864. No gene is listed for this step.

NAD biosynthesis, tryptophan => quinolinate => NAD (module M00912, partly present):
1. L-Tryptophan <=> L-Formylkynurenine. L-Tryptophan + Oxygen <=> L-Formylkynurenine (R00678, EC 1.13.11.11). Catalysed by tryptophan 2,3-dioxygenase: HYN86_03365.
2. L-Formylkynurenine <=> L-Kynurenine. Reaction R01959. No gene is listed for this step.
3. L-Kynurenine <=> 3-Hydroxy-L-kynurenine. L-Kynurenine + Oxygen + NADPH + H+ <=> 3-Hydroxy-L-kynurenine + NADP+ + H2O (R01960, EC 1.14.13.9). Catalysed by kynurenine 3-monooxygenase: HYN86_02370.
4. 3-Hydroxy-L-kynurenine <=> 3-Hydroxyanthranilate. 3-Hydroxy-L-kynurenine + H2O <=> 3-Hydroxyanthranilate + L-Alanine (R02668, EC 3.7.1.3). Catalysed by kynureninase: kynU (HYN86_02420).
5. 3-Hydroxyanthranilate <=> 2-Amino-3-carboxymuconate semialdehyde. 3-Hydroxyanthranilate + Oxygen <=> 2-Amino-3-carboxymuconate semialdehyde (R02665, EC 1.13.11.6). Catalysed by 3-hydroxyanthranilate 3,4-dioxygenase: HYN86_05560.
6. 2-Amino-3-carboxymuconate semialdehyde <=> Quinolinate. Quinolinate + H2O <=> 2-Amino-3-carboxymuconate semialdehyde (R04293). Non-enzymatic.
7. Quinolinate <=> Nicotinate D-ribonucleotide. Nicotinate D-ribonucleotide + Diphosphate + CO2 <=> Quinolinate + 5-Phospho-alpha-D-ribose 1-diphosphate (R03348, EC 2.4.2.19). Catalysed by nicotinate-nucleotide pyrophosphorylase (carboxylating): nadC (HYN86_12580).
8. Nicotinate D-ribonucleotide <=> Deamino-NAD+. ATP + Nicotinate D-ribonucleotide <=> Diphosphate + Deamino-NAD+ (R03005, EC 2.7.7.18). Catalysed by nicotinate-nucleotide adenylyltransferase: HYN86_03435.
9. Deamino-NAD+ <=> NAD+. ATP + Deamino-NAD+ + Ammonia <=> AMP + Diphosphate + NAD+ (R00189, EC 6.3.1.5). Catalysed by NAD+ synthase: nadE (HYN86_08395).

Thiamine biosynthesis, prokaryotes, AIR (+ DXP/tyrosine) => TMP/TPP (module M00127, partly present):
1. Sulfur-carrier protein <=> Adenylyl-[sulfur-carrier protein]. Reaction R07459. No gene is listed for this step.
2. Adenylyl-[sulfur-carrier protein] <=> Thiocarboxy-[sulfur-carrier protein]. Reaction R07461. No gene is listed for this step.
3. New starting compound: L-Tyrosine <=> Iminoglycine. L-Tyrosine + S-Adenosyl-L-methionine + Reduced acceptor <=> Iminoglycine + 4-Cresol + 5'-Deoxyadenosine + L-Methionine + Acceptor (R10246, EC 4.1.99.19). Catalysed by 2-iminoacetate synthase: thiH (HYN86_07470).
4. 1-Deoxy-D-xylulose 5-phosphate + Iminoglycine + Thiocarboxy-[sulfur-carrier protein] <=> 2-[(2R,5Z)-2-Carboxy-4-methylthiazol-5(2H)-ylidene]ethyl phosphate. 1-Deoxy-D-xylulose 5-phosphate + Iminoglycine + Thiocarboxy-[sulfur-carrier protein] <=> 2-[(2R,5Z)-2-Carboxy-4-methylthiazol-5(2H)-ylidene]ethyl phosphate + Sulfur-carrier protein + 2 H2O (R10247, EC 2.8.1.10). Catalysed by thiazole synthase: HYN86_07475.
5. 2-[(2R,5Z)-2-Carboxy-4-methylthiazol-5(2H)-ylidene]ethyl phosphate <=> 2-(2-Carboxy-4-methylthiazol-5-yl)ethyl phosphate. Reaction R09977. No gene is listed for this step.
6. New starting compound: Aminoimidazole ribotide <=> 4-Amino-2-methyl-5-(phosphooxymethyl)pyrimidine. Aminoimidazole ribotide + S-Adenosyl-L-methionine <=> 4-Amino-2-methyl-5-(phosphooxymethyl)pyrimidine + 5'-Deoxyadenosine + L-Methionine + Formate + CO (R03472, EC 4.1.99.17). Catalysed by phosphomethylpyrimidine synthase: HYN86_07495.
7. 4-Amino-2-methyl-5-(phosphooxymethyl)pyrimidine <=> 4-Amino-5-hydroxymethyl-2-methylpyrimidine diphosphate. ATP + 4-Amino-2-methyl-5-(phosphooxymethyl)pyrimidine <=> ADP + 4-Amino-5-hydroxymethyl-2-methylpyrimidine diphosphate (R04509, EC 2.7.4.7). Catalysed by hydroxymethylpyrimidine/phosphomethylpyrimidine kinase: HYN86_07485.
8. 4-Amino-5-hydroxymethyl-2-methylpyrimidine diphosphate + 2-(2-Carboxy-4-methylthiazol-5-yl)ethyl phosphate <=> Thiamin monophosphate. 4-Amino-5-hydroxymethyl-2-methylpyrimidine diphosphate + 2-(2-Carboxy-4-methylthiazol-5-yl)ethyl phosphate <=> Thiamin monophosphate + Diphosphate + CO2 (R10712, EC 2.5.1.3). Catalysed by thiamine-phosphate pyrophosphorylase: HYN86_07480, HYN86_07490.
9. Thiamin monophosphate <=> Thiamin diphosphate. ATP + Thiamin monophosphate <=> ADP + Thiamin diphosphate (R00617, EC 2.7.4.16). Catalysed by thiamine-monophosphate kinase: thiL (HYN86_03620).

De novo pyrimidine biosynthesis, glutamine (+ PRPP) => UMP (module M00051, partly present):
1. L-Glutamine <=> Carbamoyl phosphate. 2 ATP + L-Glutamine + HCO3- + H2O <=> 2 ADP + Orthophosphate + L-Glutamate + Carbamoyl phosphate (R00575, EC 6.3.5.5). Catalysed by carbamoyl-phosphate synthase large subunit: HYN86_00490; carbamoyl-phosphate synthase small subunit: HYN86_01825.
2. Carbamoyl phosphate <=> N-Carbamoyl-L-aspartate. Carbamoyl phosphate + L-Aspartate <=> Orthophosphate + N-Carbamoyl-L-aspartate (R01397, EC 2.1.3.2). Catalysed by aspartate carbamoyltransferase catalytic subunit: HYN86_18340.
3. N-Carbamoyl-L-aspartate <=> (S)-Dihydroorotate. (S)-Dihydroorotate + H2O <=> N-Carbamoyl-L-aspartate (R01993, EC 3.5.2.3). Catalysed by dihydroorotase: HYN86_02675, HYN86_11425.
4. (S)-Dihydroorotate <=> Orotate. (S)-Dihydroorotate + Quinone <=> Orotate + Hydroquinone (R01868, EC 1.3.5.2). Catalysed by dihydroorotate dehydrogenase: HYN86_10355.
5. Orotate + 5-Phospho-alpha-D-ribose 1-diphosphate <=> Orotidine 5'-phosphate. Orotidine 5'-phosphate + Diphosphate <=> Orotate + 5-Phospho-alpha-D-ribose 1-diphosphate (R01870, EC 2.4.2.10). Catalysed by orotate phosphoribosyltransferase: HYN86_12165.
6. Orotidine 5'-phosphate <=> UMP. Orotidine 5'-phosphate <=> UMP + CO2 (R00965, EC 4.1.1.23). Catalysed by orotidine-5'-phosphate decarboxylase: pyrF (HYN86_10820).

Pimeloyl-ACP biosynthesis, BioC-BioH pathway, malonyl-ACP => pimeloyl-ACP (module M00572, partly present):
1. Malonyl-[acyl-carrier protein] <=> Malonyl-[acp] methyl ester. Reaction R09543. No gene is listed for this step.
2. Malonyl-[acp] methyl ester <=> 3-Ketoglutaryl-[acp] methyl ester. Malonyl-[acp] methyl ester + Malonyl-[acyl-carrier protein] <=> 3-Ketoglutaryl-[acp] methyl ester + CO2 + Acyl-carrier protein (R10115, EC 2.3.1.179, 2.3.1.41). Catalysed by 3-oxoacyl-[acyl-carrier-protein] synthase I: HYN86_04930, HYN86_04950, HYN86_05015; 3-oxoacyl-[acyl-carrier-protein] synthase II: fabF.
3. 3-Ketoglutaryl-[acp] methyl ester <=> 3-Hydroxyglutaryl-[acp] methyl ester. 3-Ketoglutaryl-[acp] methyl ester + NADPH + H+ <=> 3-Hydroxyglutaryl-[acp] methyl ester + NADP+ (R10116, EC 1.1.1.100). Catalysed by 3-oxoacyl-[acyl-carrier protein] reductase: HYN86_05020, fabG.
4. 3-Hydroxyglutaryl-[acp] methyl ester <=> Enoylglutaryl-[acp] methyl ester. 3-Hydroxyglutaryl-[acp] methyl ester <=> Enoylglutaryl-[acp] methyl ester + H2O (R10117, EC 4.2.1.59). Catalysed by 3-hydroxyacyl-[acyl-carrier-protein] dehydratase: HYN86_04895, HYN86_13425.
5. Enoylglutaryl-[acp] methyl ester <=> Glutaryl-[acp] methyl ester. Reaction R10118. No gene is listed for this step.
6. Glutaryl-[acp] methyl ester <=> 3-Ketopimeloyl-[acp] methyl ester. Glutaryl-[acp] methyl ester + Malonyl-[acyl-carrier protein] <=> 3-Ketopimeloyl-[acp] methyl ester + CO2 + Acyl-carrier protein (R10119, EC 2.3.1.179, 2.3.1.41). Catalysed by 3-oxoacyl-[acyl-carrier-protein] synthase I: HYN86_04930, HYN86_04950, HYN86_05015; 3-oxoacyl-[acyl-carrier-protein] synthase II: fabF.
7. 3-Ketopimeloyl-[acp] methyl ester <=> 3-Hydroxypimeloyl-[acp] methyl ester. 3-Ketopimeloyl-[acp] methyl ester + NADPH + H+ <=> 3-Hydroxypimeloyl-[acp] methyl ester + NADP+ (R10120, EC 1.1.1.100). Catalysed by 3-oxoacyl-[acyl-carrier protein] reductase: HYN86_05020, fabG.
8. 3-Hydroxypimeloyl-[acp] methyl ester <=> Enoylpimeloyl-[acp] methyl ester. 3-Hydroxypimeloyl-[acp] methyl ester <=> Enoylpimeloyl-[acp] methyl ester + H2O (R10121, EC 4.2.1.59). Catalysed by 3-hydroxyacyl-[acyl-carrier-protein] dehydratase: HYN86_04895, HYN86_13425.
9. Enoylpimeloyl-[acp] methyl ester <=> Pimeloyl-[acyl-carrier protein] methyl ester. Reaction R10122. No gene is listed for this step.
10. Pimeloyl-[acyl-carrier protein] methyl ester <=> Pimeloyl-[acyl-carrier protein]. Reaction R09725. No gene is listed for this step.

Arginine biosynthesis, glutamate => acetylcitrulline => arginine (module M00845, partly present):
1. L-Glutamate <=> N-Acetyl-L-glutamate. Reaction R00259. No gene is listed for this step.
2. N-Acetyl-L-glutamate <=> N-Acetyl-L-glutamate 5-phosphate. ATP + N-Acetyl-L-glutamate <=> ADP + N-Acetyl-L-glutamate 5-phosphate (R02649, EC 2.7.2.8). Catalysed by acetylglutamate kinase: argB (HYN86_12865).
3. N-Acetyl-L-glutamate 5-phosphate <=> N-Acetyl-L-glutamate 5-semialdehyde. N-Acetyl-L-glutamate 5-semialdehyde + Orthophosphate + NADP+ <=> N-Acetyl-L-glutamate 5-phosphate + NADPH + H+ (R03443, EC 1.2.1.38). Catalysed by N-acetyl-gamma-glutamyl-phosphate reductase: HYN86_12840.
4. N-Acetyl-L-glutamate 5-semialdehyde <=> N-Acetylornithine. N-Acetylornithine + 2-Oxoglutarate <=> N-Acetyl-L-glutamate 5-semialdehyde + L-Glutamate (R02283, EC 2.6.1.11). Catalysed by acetylornithine/N-succinyldiaminopimelate aminotransferase: HYN86_12095, HYN86_12845.
5. N-Acetylornithine + Carbamoyl phosphate <=> N-Acetyl-L-citrulline. Reaction R07245. No gene is listed for this step.
6. N-Acetyl-L-citrulline <=> L-Citrulline. N-Acetyl-L-citrulline + H2O <=> Acetate + L-Citrulline (R09107, EC 3.5.1.16). Catalysed by acetylornithine deacetylase: HYN86_12870.
7. L-Citrulline + L-Aspartate <=> N-(L-Arginino)succinate. ATP + L-Citrulline + L-Aspartate <=> AMP + Diphosphate + N-(L-Arginino)succinate (R01954, EC 6.3.4.5). Catalysed by argininosuccinate synthase: HYN86_12835.
8. N-(L-Arginino)succinate <=> L-Arginine + Fumarate. N-(L-Arginino)succinate <=> Fumarate + L-Arginine (R01086, EC 4.3.2.1). Catalysed by argininosuccinate lyase: argH (HYN86_12875).

PreQ1 biosynthesis, GTP => 7-Aminomethyl-7-deazaguanine (module M00988, partly present):
1. GTP <=> Formamidopyrimidine nucleoside triphosphate. Reaction R00428 (HYN86_10610), as in step 1 of module M00126.
2. Formamidopyrimidine nucleoside triphosphate <=> 2,5-Diaminopyrimidine nucleoside triphosphate. Reaction R05046 (HYN86_10610), as in step 2 of module M00126.
3. 2,5-Diaminopyrimidine nucleoside triphosphate <=> 2,5-Diamino-6-(5'-triphosphoryl-3',4'-trihydroxy-2'-oxopentyl)-amino-4-oxopyrimidine. Reaction R05048 (HYN86_10610), as in step 3 of module M00126.
4. 2,5-Diamino-6-(5'-triphosphoryl-3',4'-trihydroxy-2'-oxopentyl)-amino-4-oxopyrimidine <=> 7,8-Dihydroneopterin 3'-triphosphate. Reaction R04639 (HYN86_10610), as in step 4 of module M00126.
5. 7,8-Dihydroneopterin 3'-triphosphate <=> 6-Carboxy-5,6,7,8-tetrahydropterin. 7,8-Dihydroneopterin 3'-triphosphate + H2O <=> 6-Carboxy-5,6,7,8-tetrahydropterin + Acetaldehyde + Triphosphate (R09959, EC 4.1.2.50). Catalysed by 6-pyruvoyltetrahydropterin/6-carboxytetrahydropterin synthase: HYN86_01375, HYN86_02880.
6. 6-Carboxy-5,6,7,8-tetrahydropterin <=> 7-Carboxy-7-carbaguanine. 6-Carboxy-5,6,7,8-tetrahydropterin <=> 7-Carboxy-7-carbaguanine + Ammonia (R10002, EC 4.3.99.3). Catalysed by 7-carboxy-7-deazaguanine synthase: HYN86_02325.
7. 7-Carboxy-7-carbaguanine <=> 7-Cyano-7-carbaguanine. Reaction R09978. No gene is listed for this step.
8. 7-Cyano-7-carbaguanine <=> 7-Aminomethyl-7-carbaguanine. Reaction R07605. No gene is listed for this step.

Methylcitrate cycle (module M00982, partly present):
1. Oxaloacetate + Propanoyl-CoA <=> 2-Methylcitrate. Reaction R00931. No gene is listed for this step.
2. 2-Methylcitrate <=> 2-Methyl-trans-aconitate. Reaction R11263. No gene is listed for this step.
3. 2-Methyl-trans-aconitate <=> (Z)-But-2-ene-1,2,3-tricarboxylate. Reaction R11264. No gene is listed for this step.
4. (Z)-But-2-ene-1,2,3-tricarboxylate <=> (2S,3R)-3-Hydroxybutane-1,2,3-tricarboxylate. (2S,3R)-3-Hydroxybutane-1,2,3-tricarboxylate <=> (Z)-But-2-ene-1,2,3-tricarboxylate + H2O (R04425, EC 4.2.1.99). Catalysed by aconitate hydratase 2 / 2-methylisocitrate dehydratase: HYN86_09345.
5. (2S,3R)-3-Hydroxybutane-1,2,3-tricarboxylate <=> Succinate. (2S,3R)-3-Hydroxybutane-1,2,3-tricarboxylate <=> Pyruvate + Succinate (R00409, EC 4.1.3.30). Catalysed by isocitrate/methylisocitrate lyase: HYN86_08170.
6. Succinate <=> Fumarate. Reaction R02164 (HYN86_03095, HYN86_03090, HYN86_03100), as in step 8 of module M00009.
7. Fumarate <=> (S)-Malate. Reaction R01082 (HYN86_04020, fumC), as in step 9 of module M00009.
8. (S)-Malate <=> Oxaloacetate. Reaction R00342 (mdh), as in step 10 of module M00009. Alternatively: Reaction R00361 (HYN86_11760), as in step 10 of module M00009.

Shikimate pathway, phosphoenolpyruvate + erythrose-4P => chorismate (module M00022, partly present):
1. Phosphoenolpyruvate + D-Erythrose 4-phosphate <=> 2-Dehydro-3-deoxy-D-arabino-heptonate 7-phosphate. Reaction R01826. No gene is listed for this step.
2. 2-Dehydro-3-deoxy-D-arabino-heptonate 7-phosphate <=> 3-Dehydroquinate. 2-Dehydro-3-deoxy-D-arabino-heptonate 7-phosphate <=> 3-Dehydroquinate + Orthophosphate (R03083, EC 4.2.3.4). Catalysed by 3-dehydroquinate synthase: aroB (HYN86_15215).
3. 3-Dehydroquinate <=> 3-Dehydroshikimate. 3-Dehydroquinate <=> 3-Dehydroshikimate + H2O (R03084, EC 4.2.1.10). Catalysed by 3-dehydroquinate dehydratase II: aroQ (HYN86_00610).
4. 3-Dehydroshikimate <=> Shikimate. Reaction R02413. No gene is listed for this step.
5. Shikimate <=> Shikimate 3-phosphate. ATP + Shikimate <=> ADP + Shikimate 3-phosphate (R02412, EC 2.7.1.71). Catalysed by shikimate kinase: HYN86_00255.
6. Shikimate 3-phosphate <=> 5-O-(1-Carboxyvinyl)-3-phosphoshikimate. Phosphoenolpyruvate + Shikimate 3-phosphate <=> Orthophosphate + 5-O-(1-Carboxyvinyl)-3-phosphoshikimate (R03460, EC 2.5.1.19). Catalysed by 3-phosphoshikimate 1-carboxyvinyltransferase: aroA (HYN86_02430).
7. 5-O-(1-Carboxyvinyl)-3-phosphoshikimate <=> Chorismate. 5-O-(1-Carboxyvinyl)-3-phosphoshikimate <=> Chorismate + Orthophosphate (R01714, EC 4.2.3.5). Catalysed by chorismate synthase: HYN86_18475.

C5 isoprenoid biosynthesis, mevalonate pathway (module M00095, partly present):
1. Acetyl-CoA <=> Acetoacetyl-CoA. Reaction R00238 (HYN86_13350, HYN86_18905, HYN86_19535), as in step 28 of module M00087.
2. Acetoacetyl-CoA + Acetyl-CoA <=> (S)-3-Hydroxy-3-methylglutaryl-CoA. (S)-3-Hydroxy-3-methylglutaryl-CoA + CoA <=> Acetyl-CoA + H2O + Acetoacetyl-CoA (R01978, EC 2.3.3.10). Catalysed by hydroxymethylglutaryl-CoA synthase: HYN86_03105.
3. (S)-3-Hydroxy-3-methylglutaryl-CoA <=> (R)-Mevalonate. Reaction R02082. No gene is listed for this step.
4. (R)-Mevalonate <=> (R)-5-Phosphomevalonate. ATP + (R)-Mevalonate <=> ADP + (R)-5-Phosphomevalonate (R02245, EC 2.7.1.36). Catalysed by mevalonate kinase: HYN86_06415.
5. (R)-5-Phosphomevalonate <=> (R)-5-Diphosphomevalonate. Reaction R03245. No gene is listed for this step.
6. (R)-5-Diphosphomevalonate <=> Isopentenyl diphosphate. ATP + (R)-5-Diphosphomevalonate <=> ADP + Orthophosphate + Isopentenyl diphosphate + CO2 (R01121, EC 4.1.1.33). Catalysed by diphosphomevalonate decarboxylase: HYN86_06430.
7. Isopentenyl diphosphate <=> Dimethylallyl diphosphate (R01123, EC 5.3.3.2). Catalysed by isopentenyl-diphosphate Delta-isomerase: HYN86_01380.

Pyrimidine deoxyribonucleotide biosynthesis, UDP => dTTP (module M00938, partly present):
1. UDP <=> dUDP. Reaction R02018 (HYN86_02530, HYN86_16560, HYN86_02535, HYN86_16565), as in step 7 of module M00053.
2. dUDP <=> dUTP. Reaction R02331 (HYN86_20545), as in step 8 of module M00053.
3. dUTP <=> dUMP. dUTP + H2O <=> dUMP + Diphosphate (R02100, EC 3.6.1.23). Catalysed by dUTP diphosphatase: HYN86_04810.
4. dUMP <=> dTMP. dUMP + 5,10-Methylenetetrahydrofolate <=> Dihydrofolate + dTMP (R02101, EC 2.1.1.45). Catalysed by thymidylate synthase: HYN86_06820.
5. dTMP <=> dTDP. Reaction R02094. No gene is listed for this step.
6. dTDP <=> dTTP. ATP + dTDP <=> ADP + dTTP (R02093, EC 2.7.4.6). Catalysed by nucleoside-diphosphate kinase: HYN86_20545.

Adenine ribonucleotide degradation, AMP => Urate (module M00958, partly present):
1. AMP <=> IMP. Reaction R00181. No gene is listed for this step.
2. IMP <=> Inosine. IMP + H2O <=> Inosine + Orthophosphate (R01126, EC 3.1.3.5). Catalysed by 5'-nucleotidase: HYN86_12655; 5'/3'-nucleotidase: HYN86_06635.
3. From the substrate of step 1: AMP <=> Adenosine. AMP + H2O <=> Adenosine + Orthophosphate (R00183, EC 3.1.3.5). Catalysed by 5'-nucleotidase: HYN86_12655; 5'/3'-nucleotidase: HYN86_06635.
4. Adenosine <=> Inosine. Adenosine + H2O <=> Inosine + Ammonia (R01560, EC 3.5.4.4). Catalysed by adenosine deaminase: HYN86_12555.
5. Inosine <=> Hypoxanthine. Reaction R01863. No gene is listed for this step.
6. Hypoxanthine <=> Xanthine. Hypoxanthine + NAD+ + H2O <=> Xanthine + NADH + H+ (R01768, EC 1.17.1.4). Catalysed by xanthine dehydrogenase YagR molybdenum-binding subunit: HYN86_16155, HYN86_17165; xanthine dehydrogenase YagS FAD-binding subunit: HYN86_16160, HYN86_17170; xanthine dehydrogenase YagT iron-sulfur-binding subunit: HYN86_16165, HYN86_17175.
7. Xanthine <=> Urate. Xanthine + NAD+ + H2O <=> Urate + NADH + H+ (R02103, EC 1.17.1.4). Catalysed by xanthine dehydrogenase YagR molybdenum-binding subunit: HYN86_16155, HYN86_17165; xanthine dehydrogenase YagS FAD-binding subunit: HYN86_16160, HYN86_17170; xanthine dehydrogenase YagT iron-sulfur-binding subunit: HYN86_16165, HYN86_17175.

Glucuronate degradation, glucuronate => pyruvate + glyceraldehyde-3P (module M00061, partly present):
1. D-Glucuronate <=> D-Fructuronate (R01482, EC 5.3.1.12). Catalysed by glucuronate isomerase: HYN86_17415.
2. D-Fructuronate <=> D-Mannonate. Reaction R02454. No gene is listed for this step.
3. D-Mannonate <=> 2-Dehydro-3-deoxy-D-gluconate. D-Mannonate <=> 2-Dehydro-3-deoxy-D-gluconate + H2O (R05606, EC 4.2.1.8). Catalysed by mannonate dehydratase: uxuA (HYN86_09570), uxuA (HYN86_17120).
4. 2-Dehydro-3-deoxy-D-gluconate <=> 2-Dehydro-3-deoxy-6-phospho-D-gluconate. Reaction R01541 (HYN86_17410), as in step 4 of module M00631.
5. 2-Dehydro-3-deoxy-6-phospho-D-gluconate <=> Pyruvate + D-Glyceraldehyde 3-phosphate. Reaction R05605 (HYN86_17110, HYN86_17405), as in step 5 of module M00631.
